AGORA2 Staphylococcus aureus subsp aureus CIG1213: Beta-alanine metabolism
Organism: Staphylococcus aureus subsp aureus CIG1213
4 reactions and 3 genes.

1. Aminobutyraldehyde Dehydrogenase, EC 1.2.1.-, 1.2.1.19, 1.2.1.3
   4-Aminobutanal + H2O + NAD+ => 4-Aminobutanoate + 2 H+ + NADH  (cytosol)
   Genes: DH37_RS16505 or DH37_RS17520

2. 4-Aminobutyraldehyde:nad[c]+ oxidoreductase, EC 1.2.1.3
   4-Aminobutanal + H2O + NADP+ <=> 4-Aminobutanoate + 2 H+ + NADPH  (cytosol)
   Genes: DH37_RS16505 or DH37_RS17520

3. Aspartate 1-Decarboxylase, EC 4.1.1.11, 4.1.1.15
   L-aspartate + H+ => beta-alanine + CO2  (cytosol)
   Genes: 931446.3.423.peg

4. Beta-Aminopropion Aldehyde:NAD+ Oxidoreductase
   beta-Aminopropion aldehyde + H2O + NAD+ => beta-alanine + 2 H+ + NADH  (cytosol)
   Genes: DH37_RS17520 or DH37_RS16505